693988.0 (lanl/friendlyNets): Propanoate metabolism
Organism: Bilophila sp. 4_1_30
5 reactions and 22 genes.
The model file names no subsystems; reactions are grouped by the subsystem or pathway that their identifiers have in BiGG, VMH, KEGG or MetaCyc, so a group may be only a fragment of its pathway.

1. propanoyl-CoA:formate C-propanoyltransferase (rxn04794_c0), EC 2.3.1.-, 2.3.1.54
   2-Oxobutyrate + CoA <=> Formate + Propionyl-CoA  (cytosol)
   Genes: EGW42320.1 or EGW44426.1 or EGW43417.1 or EGW45169.1 or EGW45776.1 or EGW42323.1 or EGW44428.1

2. propanoyl-CoA:phosphate propanoyltransferase (rxn00670_c0), EC 2.3.1.-, 2.3.1.222, 2.3.1.8
   Phosphate + Propionyl-CoA <=> Propionyl phosphate + CoA  (cytosol)
   Genes: EGW45154.1 or EGW43017.1

3. glycerone-phosphate phosphate-lyase (methylglyoxal-forming) (rxn00748_c0), EC 4.2.3.3
   Glycerone-phosphate => 2-Oxopropanal + Phosphate  (cytosol)
   Genes: EGW44385.1

4. Propanoate:CoA ligase (ADP-forming) (rxn00669_c0), EC 6.2.1.13
   Propionate + ATP + CoA => ADP + Phosphate + Propionyl-CoA  (cytosol)
   Genes: EGW43672.1 or EGW44523.1

5. Propane-1,3-diol:NAD+ 1-oxidoreductase (rxn01710_c0), EC 1.1.1.1, 1.1.1.202
   Propanal + NADH + H+ <=> Optal + NAD  (cytosol)
   Genes: EGW42568.1 or EGW45252.1 or EGW44840.1 or EGW45879.1 or EGW45960.1 or EGW46086.1 or EGW44028.1 or EGW42080.1 or EGW45493.1 or EGW45293.1

Genes: EGW42320.1, EGW44426.1, EGW43417.1, EGW45169.1, EGW45776.1, EGW42323.1, EGW44428.1, EGW44385.1, EGW45154.1, EGW43017.1, EGW43672.1, EGW44523.1, EGW42568.1, EGW45252.1, EGW44840.1, EGW45879.1, EGW45960.1, EGW46086.1, EGW44028.1, EGW42080.1, EGW45493.1, EGW45293.1